Pathway: Pantothenate and CoA biosynthesis - Bacillus subtilis subsp. subtilis JH642
KEGG pathway bsul00770
Organism: Bacillus subtilis subsp. subtilis JH642 (Prokaryotes > Bacteria > Bacilli > Bacillus)
Projected from a reference pathway through KEGG orthologs, so not all of it need apply to this organism.
Class: Metabolism > Metabolism of cofactors and vitamins

Pantothenate biosynthesis, valine/L-aspartate => pantothenate (module M00119, complete in this genome):
1) L-Valine <=> 3-Methyl-2-oxobutanoic acid. L-Valine + 2-Oxoglutarate <=> 3-Methyl-2-oxobutanoic acid + L-Glutamate (R01214, EC 2.6.1.42). Catalysed by branched-chain amino acid aminotransferase: ilvE (BSUA_00287), ilvK (BSUA_04094).
2) 3-Methyl-2-oxobutanoic acid => 2-Dehydropantoate. 5,10-Methylenetetrahydrofolate + 3-Methyl-2-oxobutanoic acid + H2O <=> Tetrahydrofolate + 2-Dehydropantoate (R01226, EC 2.1.2.11). Catalysed by 3-methyl-2-oxobutanoate hydroxymethyltransferase: panB (BSUA_02410).
3) 2-Dehydropantoate <=> (R)-Pantoate. (R)-Pantoate + NADP+ <=> 2-Dehydropantoate + NADPH + H+ (R02472, EC 1.1.1.169). Catalysed by 2-dehydropantoate 2-reductase: panE (BSUA_01571), ylbQ (BSUA_01641).
4) New starting compound: L-Aspartate => beta-Alanine. L-Aspartate <=> beta-Alanine + CO2 (R00489, EC 4.1.1.11). Catalysed by aspartate 1-decarboxylase: panD (BSUA_02408).
5) (R)-Pantoate + beta-Alanine => Pantothenate. ATP + (R)-Pantoate + beta-Alanine <=> AMP + Diphosphate + Pantothenate (R02473, EC 6.3.2.1). Catalysed by pantoate--beta-alanine ligase: panC (BSUA_02409).

Coenzyme A biosynthesis, pantothenate => CoA (module M00120, complete in this genome):
1) Pantothenate => D-4'-Phosphopantothenate. ATP + Pantothenate <=> ADP + D-4'-Phosphopantothenate (R03018, EC 2.7.1.33). Catalysed by type I pantothenate kinase: coaA (BSUA_02549); type III pantothenate kinase: coaX (BSUA_00083).
2) D-4'-Phosphopantothenate => (R)-4'-Phosphopantothenoyl-L-cysteine. CTP + D-4'-Phosphopantothenate + L-Cysteine <=> CMP + Diphosphate + (R)-4'-Phosphopantothenoyl-L-cysteine (R04231, EC 6.3.2.5). Catalysed by phosphopantothenoylcysteine decarboxylase / phosphopantothenate---cysteine ligase: coaBC (BSUA_01701).
3) (R)-4'-Phosphopantothenoyl-L-cysteine => Pantetheine 4'-phosphate. (R)-4'-Phosphopantothenoyl-L-cysteine <=> Pantetheine 4'-phosphate + CO2 (R03269, EC 4.1.1.36). Catalysed by phosphopantothenoylcysteine decarboxylase / phosphopantothenate---cysteine ligase: coaBC.
4) Pantetheine 4'-phosphate <=> Dephospho-CoA. ATP + Pantetheine 4'-phosphate <=> Diphosphate + Dephospho-CoA (R03035, EC 2.7.7.3). Catalysed by pantetheine-phosphate adenylyltransferase: coaD (BSUA_01631).
5) Dephospho-CoA => CoA. ATP + Dephospho-CoA <=> ADP + CoA (R00130, EC 2.7.1.24). Catalysed by dephospho-CoA kinase: coaE (BSUA_03094).

Further reactions:
* 3-Aminopropanal => beta-Alanine. 3-Aminopropanal + NAD+ + H2O <=> beta-Alanine + NADH + H+ (R00904, EC 1.2.1.3). Catalysed by aldehyde dehydrogenase (NAD+): dhaS (BSUA_02078), ywdH (BSUA_04032), aldY (BSUA_04122), aldX (BSUA_04228).
* CoA + Apo-[acyl-carrier protein] => Acyl-carrier protein + Adenosine 3',5'-bisphosphate. CoA + Apo-[acyl-carrier protein] <=> Adenosine 3',5'-bisphosphate + Acyl-carrier protein (R01625, EC 2.7.8.7, 2.7.8.-). Catalysed by holo-[acyl-carrier protein] synthase: acpS (BSUA_00505); 4'-phosphopantetheinyl transferase: BSUA_00406.
* Pyruvate => (S)-2-Acetolactate. (S)-2-Acetolactate + CO2 <=> 2 Pyruvate (R00226, EC 2.2.1.6). Catalysed by acetolactate synthase I/II/III large subunit: ilvB (BSUA_03018), alsS (BSUA_03834); acetolactate synthase I/III small subunit: ilvH (BSUA_03017).
* (S)-2-Acetolactate => (R)-2,3-Dihydroxy-3-methylbutanoate. (R)-2,3-Dihydroxy-3-methylbutanoate + NADP+ <=> (S)-2-Acetolactate + NADPH + H+ (R04439, EC 1.1.1.86). Catalysed by ketol-acid reductoisomerase: ilvC (BSUA_03016).
* (R)-2,3-Dihydroxy-3-methylbutanoate => 3-Methyl-2-oxobutanoic acid. (R)-2,3-Dihydroxy-3-methylbutanoate <=> 3-Methyl-2-oxobutanoic acid + H2O (R04441, EC 4.2.1.9). Catalysed by dihydroxy-acid dehydratase: ilvD (BSUA_02352).
* Pantetheine => Pantetheine 4'-phosphate. ATP + Pantetheine <=> ADP + Pantetheine 4'-phosphate (R02971, EC 2.7.1.33). Catalysed by type I pantothenate kinase: coaA; type III pantothenate kinase: coaX.
* N-((R)-Pantothenoyl)-L-cysteine => (R)-4'-Phosphopantothenoyl-L-cysteine. ATP + N-((R)-Pantothenoyl)-L-cysteine <=> ADP + (R)-4'-Phosphopantothenoyl-L-cysteine (R04391, EC 2.7.1.33). Catalysed by type I pantothenate kinase: coaA; type III pantothenate kinase: coaX.

Modules complete in this genome:
* Valine/isoleucine biosynthesis, pyruvate => valine / 2-oxobutanoate => isoleucine (M00019)
* Pantothenate biosynthesis, valine/L-aspartate => pantothenate (M00119)
* Coenzyme A biosynthesis, pantothenate => CoA (M00120)
